KBase model GCF_000023125.1: Reactions with no subsystem (part 2 of 2)
Organism: Dyadobacter fermentans DSM 18053
209 reactions and 203 genes.

103. 12-methyl-3-oxo-tetra-decanoyl-ACP:NADP+ oxidoreductase (rxn05376_c0), EC 1.1.1.0
   NADPH + H+ + 12-methyl-3-oxo-tetra-decanoyl-ACP <=> NADP + 12-methyl-3-hydroxy-tetra-decanoyl-ACP  (cytosol)
   Genes: DFER_RS15210 and DFER_RS09800 and DFER_RS09355 and DFER_RS09860 and DFER_RS03725 and DFER_RS09785 and DFER_RS14110 and DFER_RS12780 and DFER_RS09040 and DFER_RS09835

104. 12-methyl-3-hydroxy-tetra-decanoyl-ACP hydro-lyase (rxn05377_c0), EC 4.2.1.0
   12-methyl-3-hydroxy-tetra-decanoyl-ACP => H2O + 12-methyl-trans-tetra-dec-2-enoyl-ACP  (cytosol)

105. 12-methyl-trans-tetra-dec-2-enoyl-ACP:NAD+ oxidoreductase (A-specific) (rxn05437_c0), EC 1.3.1.0
   NADH + H+ + 12-methyl-trans-tetra-dec-2-enoyl-ACP => NAD + 12-methyl-tetra-decanoyl-ACP  (cytosol)
   Genes: DFER_RS18095

106. 12-methyl-tetra-decanoyl-ACP:malonyl-[acyl-carrier-protein] C-acyltransferase (decarboxylating) (rxn05379_c0), EC 2.3.1.0
   Malonyl-acyl-carrierprotein- + 12-methyl-tetra-decanoyl-ACP => CO2 + ACP + 14-methyl-3-oxo-hexa-decanoyl-ACP  (cytosol)
   Genes: DFER_RS09805 and DFER_RS28955 and DFER_RS09790 and DFER_RS03000 and DFER_RS19475 and DFER_RS25230 and DFER_RS14100 and DFER_RS19635 and DFER_RS20655

107. 14-methyl-3-oxo-hexa-decanoyl-ACP:NADP+ oxidoreductase (rxn05380_c0), EC 1.1.1.0
   NADPH + H+ + 14-methyl-3-oxo-hexa-decanoyl-ACP <=> NADP + 14-methyl-3-hydroxy-hexa-decanoyl-ACP  (cytosol)
   Genes: DFER_RS15210 and DFER_RS09800 and DFER_RS09355 and DFER_RS09860 and DFER_RS03725 and DFER_RS09785 and DFER_RS14110 and DFER_RS12780 and DFER_RS09040 and DFER_RS09835

108. 14-methyl-3-hydroxy-hexa-decanoyl-ACP hydro-lyase (rxn05381_c0), EC 4.2.1.0
   14-methyl-3-hydroxy-hexa-decanoyl-ACP => H2O + 14-methyl-trans-hexa-dec-2-enoyl-ACP  (cytosol)

109. 14-methyl-trans-hexa-dec-2-enoyl-ACP:NAD+ oxidoreductase (A-specific) (rxn05438_c0), EC 1.3.1.0
   NADH + H+ + 14-methyl-trans-hexa-dec-2-enoyl-ACP => NAD + 14-methyl-hexa-decanoyl-ACP  (cytosol)
   Genes: DFER_RS18095

110. anteisoheptadecanoyl-lipoteichoic acid synthesis (n=24), linked, N-acetylglucosamine substituted (rxn10311_c0), EC 2.7.8.-
   24 UDP-N-acetylglucosamine + Anteisoheptadecanoyllipoteichoic acid (n=24), linked, unsubstituted <=> 24 UDP + Anteisoheptadecanoyllipoteichoic acid (n=24), linked, N-acetyl-D-glucosamine  (cytosol)
   Genes: DFER_RS01220

111. citrate hydroxymutase (rxn00973_c0), EC 4.2.1.3
   Citrate <=> Isocitrate  (cytosol)
   Genes: DFER_RS05965 and DFER_RS05960

112. DNA replication (rxn13783_c0)
   => DNA replication  (cytosol)
   Genes: DFER_RS05250 and DFER_RS06965 and DFER_RS04500 and DFER_RS20440 and DFER_RS16200 and DFER_RS13065 and DFER_RS24840 and DFER_RS13685 and DFER_RS02105 and DFER_RS00005 and DFER_RS05970 and DFER_RS16680 and DFER_RS16715 and DFER_RS05070 and DFER_RS27420 and DFER_RS01065 and DFER_RS18810 and DFER_RS25465 and DFER_RS22120 and DFER_RS25755 and DFER_RS27430 and DFER_RS18455 and DFER_RS24565

113. aminopeptidase (rxn12637_c0), EC 3.4.13.18
   H2O + gly-asp-L <=> Glycine + L-Aspartate  (cytosol)
   Genes: (DFER_RS21745 and DFER_RS09675) or (DFER_RS14070 and DFER_RS07795) or DFER_RS09680 or (DFER_RS02550 and DFER_RS01205) or (DFER_RS02550 and DFER_RS01205)

114. Gly-Phe aminopeptidase (rxn12846_c0), EC 3.4.11.2
   H2O + Gly-Phe <=> Glycine + L-Phenylalanine  (cytosol)
   Genes: (DFER_RS21745 and DFER_RS09675) or (DFER_RS14070 and DFER_RS07795) or DFER_RS09680 or (DFER_RS01205 and DFER_RS02550) or (DFER_RS01205 and DFER_RS02550)

115. aminopeptidase (rxn12641_c0), EC 3.4.13.18
   H2O + L-alanylglycine <=> Glycine + L-Alanine  (cytosol)
   Genes: (DFER_RS21745 and DFER_RS09675) or (DFER_RS14070 and DFER_RS07795) or DFER_RS09680 or (DFER_RS01205 and DFER_RS02550) or (DFER_RS01205 and DFER_RS02550)

116. Gly-Try aminopeptidase (rxn12847_c0), EC 3.4.11.2
   H2O + Gly-Tyr <=> Glycine + L-Tyrosine  (cytosol)
   Genes: (DFER_RS21745 and DFER_RS09675) or (DFER_RS14070 and DFER_RS07795) or DFER_RS09680 or (DFER_RS01205 and DFER_RS02550) or (DFER_RS01205 and DFER_RS02550)

117. aminopeptidase (rxn12646_c0), EC 3.4.13.18
   H2O + Gly-Gln <=> Glycine + L-Glutamine  (cytosol)
   Genes: (DFER_RS21745 and DFER_RS09675) or (DFER_RS14070 and DFER_RS07795) or DFER_RS09680 or (DFER_RS01205 and DFER_RS02550) or (DFER_RS02550 and DFER_RS01205)

118. Gly-Cys aminopeptidase (rxn12844_c0), EC 3.4.11.2
   H2O + Gly-Cys <=> Glycine + L-Cysteine  (cytosol)
   Genes: (DFER_RS21745 and DFER_RS09675) or (DFER_RS14070 and DFER_RS07795) or DFER_RS09680 or (DFER_RS02550 and DFER_RS01205) or (DFER_RS02550 and DFER_RS01205)

119. methionyl aminopeptidase (rxn12634_c0)
   H2O + gly-glu-L <=> L-Glutamate + Glycine  (cytosol)
   Genes: (DFER_RS21745 and DFER_RS09675) or (DFER_RS14070 and DFER_RS07795) or DFER_RS09680 or (DFER_RS01205 and DFER_RS02550) or (DFER_RS01205 and DFER_RS02550)

120. 10-Formyltetrahydrofolate:L-glutamate ligase (ADP-forming) (rxn01210_c0), EC 6.3.2.12, 6.3.2.17
   ATP + L-Glutamate + 10-Formyltetrahydrofolate => ADP + Phosphate + H+ + 10-Formyl-THF-L-glutamate  (cytosol)
   Genes: DFER_RS05160

121. methionyl aminopeptidase (rxn12640_c0)
   H2O + ala-L-glu-L <=> L-Glutamate + L-Alanine  (cytosol)
   Genes: (DFER_RS21745 and DFER_RS09675) or (DFER_RS14070 and DFER_RS07795) or DFER_RS09680 or (DFER_RS02550 and DFER_RS01205) or (DFER_RS01205 and DFER_RS02550)

122. 4-Hydroxy-L-glutamate:2-oxoglutarate aminotransferase (rxn02339_c0), EC 2.6.1.23
   2-Oxoglutarate + 4-Hydroxy-L-glutamate <=> L-Glutamate + 4-Hydroxy-2-oxoglutarate  (cytosol)
   Genes: DFER_RS15545 and DFER_RS18475 and DFER_RS14005 and DFER_RS11005

123. gamma-glutamyltranspeptidase family protein (rxn02792_c0), EC 2.3.2.2
   L-Glutamate + H+ + L-3-Cyanoalanine => H2O + CO2 + gamma-Glutamyl-3-aminopropiononitrile  (cytosol)
   Genes: DFER_RS19590 and DFER_RS26310

124. methionyl aminopeptidase (rxn12644_c0)
   H2O + ala-L-Thr-L <=> L-Alanine + L-Threonine  (cytosol)
   Genes: (DFER_RS21745 and DFER_RS09675) or (DFER_RS14070 and DFER_RS07795) or DFER_RS09680 or (DFER_RS02550 and DFER_RS01205) or (DFER_RS01205 and DFER_RS02550)

125. aminopeptidase (rxn12639_c0), EC 3.4.13.18
   H2O + Ala-Gln <=> L-Alanine + L-Glutamine  (cytosol)
   Genes: (DFER_RS21745 and DFER_RS09675) or (DFER_RS14070 and DFER_RS07795) or DFER_RS09680 or (DFER_RS02550 and DFER_RS01205) or (DFER_RS02550 and DFER_RS01205)

126. aminopeptidase (rxn12633_c0), EC 3.4.13.18
   H2O + ala-L-asp-L <=> L-Alanine + L-Aspartate  (cytosol)
   Genes: (DFER_RS21745 and DFER_RS09675) or (DFER_RS14070 and DFER_RS07795) or DFER_RS09680 or (DFER_RS02550 and DFER_RS01205) or (DFER_RS02550 and DFER_RS01205)

127. aminopeptidase (rxn12642_c0), EC 3.4.13.18
   H2O + Ala-His <=> L-Alanine + L-Histidine  (cytosol)
   Genes: (DFER_RS21745 and DFER_RS09675) or (DFER_RS14070 and DFER_RS07795) or DFER_RS09680 or (DFER_RS01205 and DFER_RS02550) or (DFER_RS02550 and DFER_RS01205)

128. methionyl aminopeptidase (rxn12636_c0)
   H2O + H+ + met-L-ala-L <=> L-Alanine + L-Methionine  (cytosol)
   Genes: (DFER_RS21745 and DFER_RS09675) or (DFER_RS14070 and DFER_RS07795) or DFER_RS09680 or (DFER_RS02550 and DFER_RS01205) or (DFER_RS02550 and DFER_RS01205)

129. aminopeptidase (rxn12635_c0), EC 3.4.13.18
   H2O + Gly-Met <=> Glycine + L-Methionine  (cytosol)
   Genes: (DFER_RS21745 and DFER_RS09675) or (DFER_RS14070 and DFER_RS07795) or DFER_RS09680 or (DFER_RS02550 and DFER_RS01205) or (DFER_RS02550 and DFER_RS01205)

130. Gly-Leu aminopeptidase (rxn12845_c0), EC 3.4.11.2
   H2O + Gly-Leu <=> Glycine + L-Leucine  (cytosol)
   Genes: (DFER_RS21745 and DFER_RS09675) or (DFER_RS14070 and DFER_RS07795) or DFER_RS09680 or (DFER_RS02550 and DFER_RS01205) or (DFER_RS01205 and DFER_RS02550)

131. methionyl aminopeptidase (rxn12645_c0)
   H2O + gly-asn-L <=> Glycine + L-Asparagine  (cytosol)
   Genes: (DFER_RS21745 and DFER_RS09675) or (DFER_RS14070 and DFER_RS07795) or DFER_RS09680 or (DFER_RS02550 and DFER_RS01205) or (DFER_RS01205 and DFER_RS02550)

132. L-phenylalanine,tetrahydrobiopterin:oxygen oxidoreductase(4-hydroxylating) (rxn04989_c0), EC 1.14.16.1
   O2 + L-Phenylalanine + Tetrahydrobiopterin => L-Tyrosine + 4a-Hydroxytetrahydrobiopterin  (cytosol)
   Genes: DFER_RS10380

133. 4a-hydroxytetrahydrobiopterin hydro-lyase (rxn03236_c0), EC 4.2.1.96
   4a-Hydroxytetrahydrobiopterin <=> H2O + Dihydrobiopterin  (cytosol)
   Genes: DFER_RS24905

134. 2-Acetolactate carboxy-lyase (rxn02113_c0), EC 4.1.1.5
   H+ + ALCTT => CO2 + ACTN  (cytosol)
   Genes: DFER_RS09630

135. NAD kinase (dTTP) (rxn10060_c0), EC 2.7.1.23
   NAD + TTP <=> NADP + H+ + dTDP  (cytosol)
   Genes: DFER_RS19355

136. palmitoyl-lipoteichoic acid synthesis (n=24), linked, N-acetylglucosamine substituted (rxn10307_c0), EC 2.7.8.-
   24 UDP-N-acetylglucosamine + Palmitoyllipoteichoic acid (n=24), linked, unsubstituted <=> 24 UDP + Palmitoyllipoteichoic acid (n=24), linked, N-acetyl-D-glucosamine  (cytosol)
   Genes: DFER_RS01220

137. methionyl aminopeptidase (rxn12638_c0)
   H2O + gly-pro-L => Glycine + L-Proline  (cytosol)
   Genes: (DFER_RS21745 and DFER_RS09675) or (DFER_RS14070 and DFER_RS07795) or DFER_RS09680 or (DFER_RS02550 and DFER_RS01205) or (DFER_RS01205 and DFER_RS02550)

138. (S)-2-methylbutanoyl-CoA:oxygen 2,3-oxidoreductase (rxn02268_c0), EC 1.3.99.2
   O2 + 2 2-Methylbutyryl-CoA => 2 H2O + 2 Tiglyl-CoA  (cytosol)
   Genes: DFER_RS17605 and DFER_RS14835 and DFER_RS19015

139. FACOAL150(anteiso) (rxn05248_c0), EC 6.2.1.3
   ATP + CoA + fa4 => PPi + AMP + fa4coa  (cytosol)
   Genes: DFER_RS16845 and DFER_RS16075

140. anteisopentadecanoyl-lipoteichoic acid synthesis (n=24), linked, N-acetylglucosamine substituted (rxn10314_c0), EC 2.7.8.-
   24 UDP-N-acetylglucosamine + Anteisopentadecanoyllipoteichoic acid (n=24), linked, unsubstituted <=> 24 UDP + Anteisopentadecanoyllipoteichoic acid (n=24), linked, N-acetyl-D-glucosamine  (cytosol)
   Genes: DFER_RS01220

141. NCAIR synthetase and NCAIR mutase (rxn05229_c0)
   ATP + H2CO3 + AIR => ADP + Phosphate + H+ + 5'-Phosphoribosyl-4-carboxy-5-aminoimidazole  (cytosol)
   Genes: DFER_RS28765 and DFER_RS28760

142. 14-methyl-trans-pentadec-2-enoyl-ACP:NAD+ oxidoreductase (A-specific) (rxn05450_c0), EC 1.3.1.0
   NADH + H+ + 14-methyl-trans-pentadec-2-enoyl-ACP => NAD + 14-methyl-pentadecanoyl-ACP  (cytosol)
   Genes: DFER_RS18095

143. 4-amino-5-hydroxymethyl-2-methylpyrimidine synthetase (rxn09997_c0)
   H2O + AIR <=> 0.5 O2 + Phosphate + H+ + Glycolaldehyde + Toxopyrimidine  (cytosol)
   Genes: DFER_RS12135

144. Acetyl-CoA:carbon-dioxide ligase (ADP-forming) (rxn06673_c0), EC 6.4.1.2
   Acetyl-CoA + Carboxybiotin-carboxyl-carrier protein => Malonyl-CoA + Holo-[carboxylase]  (cytosol)
   Genes: DFER_RS14695 and DFER_RS28055 and DFER_RS17270

145. 10-methyl-trans-undec-2-enoyl-ACP:NAD+ oxidoreductase (A-specific) (rxn05448_c0), EC 1.3.1.0
   NADH + H+ + 10-methyl-trans-undec-2-enoyl-ACP => NAD + 10-methyl-undecanoyl-ACP  (cytosol)
   Genes: DFER_RS18095

146. 10-methyl-undecanoyl-ACP:malonyl-[acyl-carrier-protein] C-acyltransferase (decarboxylating) (rxn05425_c0), EC 2.3.1.0
   Malonyl-acyl-carrierprotein- + 10-methyl-undecanoyl-ACP => CO2 + ACP + 12-methyl-3-oxo-tridecanoyl-ACP  (cytosol)
   Genes: DFER_RS09805 and DFER_RS28955 and DFER_RS09790 and DFER_RS03000 and DFER_RS19475 and DFER_RS25230 and DFER_RS14100 and DFER_RS19635 and DFER_RS20655

147. 12-methyl-3-oxo-tridecanoyl-ACP:NADP+ oxidoreductase (rxn05426_c0), EC 1.1.1.0
   NADPH + H+ + 12-methyl-3-oxo-tridecanoyl-ACP <=> NADP + 12-methyl-3-hydroxy-tridecanoyl-ACP  (cytosol)
   Genes: DFER_RS15210 and DFER_RS09800 and DFER_RS09355 and DFER_RS09860 and DFER_RS09040 and DFER_RS09785 and DFER_RS03725 and DFER_RS14110 and DFER_RS12780 and DFER_RS09835

148. 6-methyl-trans-hept-2-enoyl-ACP:NAD+ oxidoreductase (A-specific) (rxn05446_c0), EC 1.3.1.0
   NADH + H+ + 6-methyl-trans-hept-2-enoyl-ACP => NAD + 6-methyl-heptanoyl-ACP  (cytosol)
   Genes: DFER_RS18095

149. 6-methyl-heptanoyl-ACP:malonyl-[acyl-carrier-protein] C-acyltransferase (decarboxylating) (rxn05417_c0), EC 2.3.1.0
   Malonyl-acyl-carrierprotein- + 6-methyl-heptanoyl-ACP => CO2 + ACP + 8-methyl-3-oxo-nonanoyl-ACP  (cytosol)
   Genes: DFER_RS09805 and DFER_RS28955 and DFER_RS09790 and DFER_RS03000 and DFER_RS19475 and DFER_RS25230 and DFER_RS14100 and DFER_RS19635 and DFER_RS20655

150. 8-methyl-3-oxo-nonanoyl-ACP:NADP+ oxidoreductase (rxn05418_c0), EC 1.1.1.0
   NADPH + H+ + 8-methyl-3-oxo-nonanoyl-ACP <=> NADP + 8-methyl-3-hydroxy-nonanoyl-ACP  (cytosol)
   Genes: DFER_RS15210 and DFER_RS09800 and DFER_RS09355 and DFER_RS09860 and DFER_RS03725 and DFER_RS09785 and DFER_RS14110 and DFER_RS12780 and DFER_RS09040 and DFER_RS09835

151. guanylate kinase (GMP:dATP) (rxn09562_c0)
   H+ + dATP + GMP <=> GDP + dADP  (cytosol)
   Genes: DFER_RS19040

152. RNA transcription (rxn13784_c0)
   => RNA transcription  (cytosol)
   Genes: DFER_RS00165 and DFER_RS19480 and DFER_RS19160 and DFER_RS05200 and DFER_RS17075 and DFER_RS11915 and DFER_RS17080 and DFER_RS12740 and DFER_RS21770

153. Ferrocytochrome-c:oxygen oxidoreductase (rxn00058_c0), EC 1.7.2.1, 1.9.3.1
   O2 + 4 H+ + 4 Cytochrome c2+ <=> 2 H2O + 4 Cytochrome c3+  (cytosol)
   Genes: DFER_RS08805 or DFER_RS26540 or DFER_RS20460 or DFER_RS17205 or DFER_RS17185 or (DFER_RS26545 and DFER_RS08815) or (DFER_RS08820 and DFER_RS26545)

154. aldehyde dehydrogenase (aminoacetaldehyde, NAD) (rxn05735_c0)
   H2O + NAD + Aminoacetaldehyde => NADH + Glycine + 2 H+  (cytosol)
   Genes: DFER_RS12345 and DFER_RS00355

155. aminopeptidase (rxn12643_c0), EC 3.4.13.18
   H2O + Ala-Leu => L-Alanine + L-Leucine  (cytosol)
   Genes: (DFER_RS21745 and DFER_RS09675) or (DFER_RS14070 and DFER_RS07795) or DFER_RS09680 or (DFER_RS02550 and DFER_RS01205) or (DFER_RS01205 and DFER_RS02550)

156. FACOAL170(anteiso) (rxn05251_c0), EC 6.2.1.3
   ATP + CoA + fa12 => PPi + AMP + fa12coa  (cytosol)
   Genes: DFER_RS16845 and DFER_RS16075

157. Protein biosynthesis (rxn13782_c0)
   => Protein biosynthesis  (cytosol)
   Genes: DFER_RS25355 and DFER_RS06025 and DFER_RS21675 and DFER_RS24335 and DFER_RS23985 and DFER_RS20170 and DFER_RS02085 and DFER_RS19940 and DFER_RS21685 and DFER_RS06035 and DFER_RS12750 and DFER_RS21240 and DFER_RS00050 and DFER_RS21715 and DFER_RS21765 and DFER_RS16190 and DFER_RS21755 and DFER_RS13230 and DFER_RS22950 and DFER_RS21625 and DFER_RS09880 and DFER_RS14605 and DFER_RS25995 and DFER_RS09885 and DFER_RS28285 and DFER_RS19535 and DFER_RS21645 and DFER_RS17900 and DFER_RS21775 and DFER_RS21690 and DFER_RS22235 and DFER_RS21640 and DFER_RS17085 and DFER_RS17345 and DFER_RS13010 and DFER_RS21630 and DFER_RS21720 and DFER_RS21730 and DFER_RS05640 and DFER_RS17335 and DFER_RS17695 and DFER_RS24330 and DFER_RS18995 and DFER_RS21760 and DFER_RS17340 and DFER_RS23225 and DFER_RS21655 and DFER_RS21700 and DFER_RS17090 and DFER_RS09875 and DFER_RS21735 and DFER_RS21660 and DFER_RS21705 and DFER_RS21710 and DFER_RS21680 and DFER_RS05210 and DFER_RS21725 and DFER_RS21670 and DFER_RS17910 and DFER_RS16320 and DFER_RS20380 and DFER_RS21650 and DFER_RS01100 and DFER_RS17095 and DFER_RS20990 and DFER_RS21665 and DFER_RS23760 and DFER_RS21695 and DFER_RS19430 and DFER_RS06040

158. acyl-CoA dehydrogenase (decanoyl-CoA) (rxn10012_c0)
   NADH + H+ + (2E)-Decenoyl-CoA => NAD + Decanoyl-CoA  (cytosol)
   Genes: DFER_RS17605 and DFER_RS14835 and DFER_RS19015

159. 2-Acetolactate methylmutase (rxn02187_c0), EC 5.4.99.3
   ALCTT <=> 2-Oxo-3-hydroxyisovalerate  (cytosol)
   Genes: DFER_RS18245

160. 3-Oxooctodecanoyl-ACP:malonyl-[acyl-carrier-protein] C-acyltransferase (decarboxylating) (rxn05460_c0), EC 2.3.1.0
   hexadecanoyl-acp + Malonyl-acyl-carrierprotein- => CO2 + ACP + 3-Oxooctodecanoyl-ACP  (cytosol)
   Genes: DFER_RS09805 and DFER_RS28955 and DFER_RS09790 and DFER_RS03000 and DFER_RS19475 and DFER_RS25230 and DFER_RS14100 and DFER_RS19635 and DFER_RS20655

161. 3-Hydroxyoctodecanoyl-ACP:NADP+ oxidoreductase (rxn05461_c0), EC 1.1.1.0
   NADPH + H+ + 3-Oxooctodecanoyl-ACP <=> NADP + 3-Hydroxyoctodecanoyl-ACP  (cytosol)
   Genes: DFER_RS15210 and DFER_RS09800 and DFER_RS09355 and DFER_RS09860 and DFER_RS09040 and DFER_RS09785 and DFER_RS03725 and DFER_RS14110 and DFER_RS12780 and DFER_RS09835

162. isopentadecanoyl-lipoteichoic acid synthesis (n=24), linked, N-acetylglucosamine substituted (rxn10313_c0), EC 2.7.8.-
   24 UDP-N-acetylglucosamine + Isopentadecanoyllipoteichoic acid (n=24), linked, unsubstituted <=> 24 UDP + Isopentadecanoyllipoteichoic acid (n=24), linked, N-acetyl-D-glucosamine  (cytosol)
   Genes: DFER_RS01220

163. rxn04132 (rxn04132_c0)
   H2O + 5-Hydroxyisourate => CO2 + H+ + (R)-Allantoin  (cytosol)

164. ATP:5-dehydro-2-deoxy-D-gluconate 6-phosphotransferase (rxn03932_c0)
   ATP + DKH <=> ADP + H+ + DKHP  (cytosol)
   Genes: DFER_RS28455 and DFER_RS28450

165. sulphite reductase (rxn05902_c0), EC 1.8.7.1
   3 H2O + H2S + 3 Oxidizedferredoxin <=> 6 H+ + Sulfite + 3 Reducedferredoxin  (cytosol)
   Genes: DFER_RS12930

166. isoheptadecanoyl-lipoteichoic acid synthesis (n=24), linked, N-acetylglucosamine substituted (rxn10310_c0), EC 2.7.8.-
   24 UDP-N-acetylglucosamine + Isoheptadecanoyllipoteichoic acid (n=24), linked, unsubstituted <=> 24 UDP + Isoheptadecanoyllipoteichoic acid (n=24), linked, N-acetyl-D-glucosamine  (cytosol)
   Genes: DFER_RS01220

167. FACOAL140(ISO) (rxn05247_c0), EC 6.2.1.3
   ATP + CoA + fa1 => PPi + AMP + fa1coa  (cytosol)
   Genes: DFER_RS16845 and DFER_RS16075

168. beta-glucosidase (methyl-alpha-D-glucoside) (rxn09978_c0), EC 3.2.1.21
   H2O + alpha-Methyl-D-glucoside <=> D-Glucose + Methanol  (cytosol)
   Genes: DFER_RS09955

169. D-glucose aldose-ketose-isomerase (rxn00223_c0), EC 5.3.1.5
   D-Glucose <=> D-Fructose  (cytosol)
   Genes: DFER_RS23520

170. beta-glucosidase (rxn09979_c0), EC 3.2.1.21
   H2O + beta-Methylglucoside <=> D-Glucose + Methanol  (cytosol)
   Genes: DFER_RS09955

171. 4-methyl-trans-pent-2-enoyl-ACP:NAD+ oxidoreductase (A-specific) (rxn05445_c0), EC 1.3.1.0
   NADH + H+ + 4-methyl-trans-pent-2-enoyl-ACP => NAD + 4-methyl-pentanoyl-ACP  (cytosol)
   Genes: DFER_RS18095

172. 4-methyl-pentanoyl-ACP:malonyl-[acyl-carrier-protein] C-acyltransferase (decarboxylating) (rxn05413_c0), EC 2.3.1.0
   Malonyl-acyl-carrierprotein- + 4-methyl-pentanoyl-ACP => CO2 + ACP + 6-methyl-3-oxo-heptanoyl-ACP  (cytosol)
   Genes: DFER_RS09805 and DFER_RS28955 and DFER_RS09790 and DFER_RS03000 and DFER_RS19475 and DFER_RS25230 and DFER_RS14100 and DFER_RS19635 and DFER_RS20655

173. 6-methyl-3-oxo-heptanoyl-ACP:NADP+ oxidoreductase (rxn05414_c0), EC 1.1.1.0
   NADPH + H+ + 6-methyl-3-oxo-heptanoyl-ACP <=> NADP + 6-methyl-3-hydroxy-heptanoyl-ACP  (cytosol)
   Genes: DFER_RS15210 and DFER_RS09800 and DFER_RS09355 and DFER_RS09860 and DFER_RS09040 and DFER_RS09785 and DFER_RS03725 and DFER_RS14110 and DFER_RS12780 and DFER_RS09835

174. 12-methyl-trans-tridec-2-enoyl-ACP:NAD+ oxidoreductase (A-specific) (rxn05449_c0), EC 1.3.1.0
   NADH + H+ + 12-methyl-trans-tridec-2-enoyl-ACP => NAD + 12-methyl-tridecanoyl-ACP  (cytosol)
   Genes: DFER_RS18095

175. 12-methyl-tridecanoyl-ACP:malonyl-[acyl-carrier-protein] C-acyltransferase (decarboxylating) (rxn05429_c0), EC 2.3.1.0
   Malonyl-acyl-carrierprotein- + 12-methyl-tridecanoyl-ACP => CO2 + ACP + 14-methyl-3-oxo-pentadecanoyl-ACP  (cytosol)
   Genes: DFER_RS09805 and DFER_RS28955 and DFER_RS09790 and DFER_RS03000 and DFER_RS19475 and DFER_RS25230 and DFER_RS14100 and DFER_RS19635 and DFER_RS20655

176. 14-methyl-3-oxo-pentadecanoyl-ACP:NADP+ oxidoreductase (rxn05430_c0), EC 1.1.1.0
   NADPH + H+ + 14-methyl-3-oxo-pentadecanoyl-ACP <=> NADP + 14-methyl-3-hydroxy-pentadecanoyl-ACP  (cytosol)
   Genes: DFER_RS15210 and DFER_RS09800 and DFER_RS09355 and DFER_RS09860 and DFER_RS09040 and DFER_RS09785 and DFER_RS03725 and DFER_RS14110 and DFER_RS12780 and DFER_RS09835

177. Glycerone phosphate phosphohydrolase (alkaline optimum) (rxn00743_c0), EC 3.1.3.1, 3.1.3.2
   H2O + Glycerone-phosphate => Phosphate + Glycerone  (cytosol)
   Genes: DFER_RS11205 and DFER_RS04820 and DFER_RS14855 and DFER_RS14860 and DFER_RS22565

178. glycerol-3-phosphate: acyl-coa acyltransferase (16:0) (rxn10202_c0), EC 2.3.1.15
   H+ + Glycerol-3-phosphate + Palmitoyl-CoA => CoA + 1-hexadecanoyl-sn-glycerol 3-phosphate  (cytosol)
   Genes: DFER_RS18560 and DFER_RS20660

179. palmitoyl-1-acylglycerol-3-phosphate O-acyltransferase (rxn10211_c0), EC 2.3.1.51
   Palmitoyl-CoA + 1-hexadecanoyl-sn-glycerol 3-phosphate => CoA + 1,2-dihexadecanoyl-sn-glycerol 3-phosphate  (cytosol)
   Genes: DFER_RS28395

180. FACOAL170(ISO) (rxn05252_c0), EC 6.2.1.3
   ATP + CoA + fa11 => PPi + AMP + fa11coa  (cytosol)
   Genes: DFER_RS16845 and DFER_RS16075

181. D-glucose-6-phosphate aldose-ketose-isomerase (rxn00558_c0), EC 5.3.1.9
   D-glucose-6-phosphate <=> D-fructose-6-phosphate  (cytosol)
   Genes: DFER_RS06075

182. stearoyl-lipoteichoic acid synthesis (n=24), linked, N-acetylglucosamine substituted (rxn10309_c0), EC 2.7.8.-
   24 UDP-N-acetylglucosamine + Stearoyllipoteichoic acid (n=24), linked, unsubstituted <=> 24 UDP + Stearoyllipoteichoic acid (n=24), linked, N-acetyl-D-glucosamine  (cytosol)
   Genes: DFER_RS01220

183. FACOAL150(ISO) (rxn05249_c0), EC 6.2.1.3
   ATP + CoA + fa3 => PPi + AMP + fa3coa  (cytosol)
   Genes: DFER_RS16845 and DFER_RS16075

184. Dihydrolipoamide:NAD+ oxidoreductase (rxn01241_c0), EC 1.8.1.4
   NAD + Dihydrolipoamide <=> NADH + H+ + Lipoamide  (cytosol)
   Genes: DFER_RS19870 or DFER_RS19870

185. isohexadecanoyl-lipoteichoic acid synthesis (n=24), linked, N-acetylglucosamine substituted (rxn10315_c0), EC 2.7.8.-
   24 UDP-N-acetylglucosamine + Isohexadecanoyllipoteichoic acid (n=24), linked, unsubstituted <=> 24 UDP + Isohexadecanoyllipoteichoic acid (n=24), linked, N-acetyl-D-glucosamine  (cytosol)
   Genes: DFER_RS01220

186. 8-methyl-trans-non-2-enoyl-ACP:NAD+ oxidoreductase (A-specific) (rxn05447_c0), EC 1.3.1.0
   NADH + H+ + 8-methyl-trans-non-2-enoyl-ACP => NAD + 8-methyl-nonanoyl-ACP  (cytosol)
   Genes: DFER_RS18095

187. 8-methyl-nonanoyl-ACP:malonyl-[acyl-carrier-protein] C-acyltransferase (decarboxylating) (rxn05421_c0), EC 2.3.1.0
   Malonyl-acyl-carrierprotein- + 8-methyl-nonanoyl-ACP => CO2 + ACP + 10-methyl-3-oxo-undecanoyl-ACP  (cytosol)
   Genes: DFER_RS09805 and DFER_RS28955 and DFER_RS09790 and DFER_RS03000 and DFER_RS19475 and DFER_RS25230 and DFER_RS14100 and DFER_RS19635 and DFER_RS20655

188. 10-methyl-3-oxo-undecanoyl-ACP:NADP+ oxidoreductase (rxn05422_c0), EC 1.1.1.0
   NADPH + H+ + 10-methyl-3-oxo-undecanoyl-ACP <=> NADP + 10-methyl-3-hydroxy-undecanoyl-ACP  (cytosol)
   Genes: DFER_RS15210 and DFER_RS09800 and DFER_RS09355 and DFER_RS09860 and DFER_RS03725 and DFER_RS09785 and DFER_RS14110 and DFER_RS12780 and DFER_RS09040 and DFER_RS09835

189. 1,4-alpha-glucan-branching enzyme (rxn05740_c0)
   Phosphate + Glycogen <=> Glucose-1-phosphate + glycogen(n-1)  (cytosol)
   Genes: DFER_RS15970

190. acyl-CoA dehydrogenase (dodecanoyl-CoA) (rxn10013_c0)
   NADH + H+ + (2E)-Dodecenoyl-CoA => NAD + Lauroyl-CoA  (cytosol)
   Genes: DFER_RS17605 and DFER_RS14835 and DFER_RS19015

191. rxn04133 (rxn04133_c0)
   H2O + 5-Hydroxyisourate => CO2 + H+ + Allantoin  (cytosol)

192. Nitrogen:(NAD) oxidoreductase (N2O-forming) (rxn11937_c0), EC 1.7.99.6
   NADH + H+ + Nitrous oxide => H2O + NAD + N2  (cytosol)
   Genes: DFER_RS03435

193. Acetamide amidohydrolase (rxn00231_c0), EC 3.5.1.4
   H2O + Acetamide => NH3 + Acetate  (cytosol)
   Genes: DFER_RS12955 and DFER_RS20165

194. myristoyl-lipoteichoic acid synthesis (n=24), linked, N-acetylglucosamine substituted (rxn10308_c0), EC 2.7.8.-
   24 UDP-N-acetylglucosamine + Myristoyllipoteichoic acid (n=24), linked, unsubstituted <=> 24 UDP + Myristoyllipoteichoic acid (n=24), linked, N-acetyl-D-glucosamine  (cytosol)
   Genes: DFER_RS01220

195. protein-dithiol:NADP+ oxidoreductase (rxn06526_c0), EC 1.8.1.8
   NADP + Protein dithiol <=> NADPH + H+ + Protein disulfide  (cytosol)
   Genes: DFER_RS20765

196. trans-Octodec-2-enoyl-ACP:NAD+ oxidoreductase (A-specific) (rxn05464_c0), EC 1.3.1.0
   NADH + H+ + trans-Octodec-2-enoyl-ACP => NAD + Octodecanoyl-ACP  (cytosol)
   Genes: DFER_RS18095

197. isotetradecanoyl-lipoteichoic acid synthesis (n=24), linked, N-acetylglucosamine substituted (rxn10312_c0), EC 2.7.8.-
   24 UDP-N-acetylglucosamine + Isotetradecanoyllipoteichoic acid (n=24), linked, unsubstituted <=> 24 UDP + Isotetradecanoyllipoteichoic acid (n=24), linked, N-acetyl-D-glucosamine  (cytosol)
   Genes: DFER_RS01220

198. 2-Deoxyuridine,2-oxoglutarate:oxygen oxidoreductase (2'-hydroxylating) (rxn01369_c0), EC 1.14.11.3
   CO2 + Succinate + Uridine => O2 + 2-Oxoglutarate + Deoxyuridine  (cytosol)

199. 2-octaprenylphenol hydroxylase (rxn12225_c0)
   O2 + 2 2-Octaprenylphenol => 2 2-Octaprenyl-6-hydroxyphenol  (cytosol)

200. stearoyl-cardiolipin synthase (rxn10336_c0)
   2 Phosphatidylglycerol dioctadecanoyl => Glycerol + Stearoylcardiolipin (B. subtilis)  (cytosol)

201. rxn12008 (rxn12008_c0), EC 2.5.1.-
   Isopentenyldiphosphate + all-trans-Heptaprenyl diphosphate => PPi + H+ + Farnesylfarnesylgeraniol  (cytosol)

202. 2-octaprenyl-6-methoxyphenol hydroxylase (rxn12224_c0)
   O2 + 2-Octaprenyl-6-methoxyphenol => H2O + 2-Octaprenyl-6-methoxy-1,4-benzoquinone  (cytosol)

203. Methyltransferase (rxn11944_c0), EC 2.1.1.-
   S-Adenosyl-L-methionine + Tetrahydropteroyltri-L-glutamate => S-Adenosyl-homocysteine + H+ + 5-Methyltetrahydropteroyltri-L-glutamate  (cytosol)
   Genes: DFER_RS13910 and DFER_RS10405

204. peptide-methionine:thioredoxin-disulfide S-oxidoreductase (rxn07438_c0), EC 1.8.4.12
   H2O + trdox + Peptide-L-methionine <=> trdrd + Peptide-L-methionine (R)-S-oxide  (cytosol)
   Genes: DFER_RS23740 and DFER_RS00405

205. hydrogen peroxide reductase (thioredoxin) (rxn09296_c0), EC 1.11.1.-
   H2O2 + trdrd => 2 H2O + trdox  (cytosol)
   Genes: DFER_RS02110 and DFER_RS11015 and DFER_RS12435

206. 2-Acetolactate pyruvate-lyase (carboxylating) (rxn02185_c0), EC 2.2.1.6
   TPP + ALCTT <=> Pyruvate + 2-Hydroxyethyl-ThPP  (cytosol)
   Genes: DFER_RS18255 and DFER_RS18250

207. (S)-2-Aceto-2-hydroxybutanoate pyruvate-lyase (carboxylating) (rxn03194_c0), EC 2.2.1.6
   2-Oxobutyrate + 2-Hydroxyethyl-ThPP <=> TPP + 2-Aceto-2-hydroxybutanoate  (cytosol)
   Genes: DFER_RS18250 and DFER_RS18255

208. S-Adenosyl-L-methionine hydrolase (rxn00125_c0), EC 3.3.1.2
   H+ + 5-Methylthioadenosine + L-Homoserine => H2O + S-Adenosyl-L-methionine  (cytosol)

209. Spermidine synthase (rxn13085_c0)
   S-Adenosyl-L-methionine + Putrescine => CO2 + 5-Methylthioadenosine + Spermidine  (cytosol)